One subsystem of phaeogem Ectocarpus sp6 SP, a genome-scale metabolic model of Ectocarpus: 3 reactions and 3 genes.

reaction | equation | compartment | EC | gene rule | PMID
(Lea)-dependent (alpha-3/4)-fucosyltransferase | GDP-β-L-fucose + a type 1 histo-blood group antigen precursor disaccharide => a Lewis a epitope + GDP + H+ | cytosol | - | Ecto_sp6_S_contig5_13388_1 | -
RXN-18264 | GDP-β-L-fucose + a Lewis a epitope => a Lewis b epitope + GDP + H+ | cytosol | - | (Ecto_sp6_S_contig25_7769_1) or (Ecto_sp6_S_contig27_8166_1) | -
RXN-18234 | GDP-β-L-fucose + a type 1 histo-blood group antigen precursor disaccharide => an H type 1 histo-blood group antigen + GDP + H+ | cytosol | - | (Ecto_sp6_S_contig25_7769_1) or (Ecto_sp6_S_contig27_8166_1) | -

Genes: Ecto_sp6_S_contig5_13388_1, Ecto_sp6_S_contig25_7769_1, Ecto_sp6_S_contig27_8166_1

Subsystem: biosynthesis of Lewis epitopes (H. pylori)